1249656.3 (emmamglass/Bacterial_Pathogens_GENRE_Database): Pentose phosphate pathway
Organism: Ehrlichia chaffeensis str. Wakulla
11 reactions and 8 genes.
The model file names no subsystems; reactions are grouped by the subsystem or pathway that their identifiers have in BiGG, VMH, KEGG or MetaCyc, so a group may be only a fragment of its pathway.
The model names genes by KEGG entries, such as syj:D082_18530. These are probably homologs, not this organism's own genes.

1. beta-D-Glucose:NADP+ 1-oxoreductase, EC 1.1.1.119, 1.1.1.47
   beta-D-Glucose + NADP ⇌ Gluconolactone + NADPH + H+  (cytosol)
   Genes: syj:D082_18530

2. beta-D-Glucose:NAD+ 1-oxoreductase, EC 1.1.1.118, 1.1.1.47
   NAD + beta-D-Glucose ⇌ NADH + H+ + Gluconolactone  (cytosol)
   Genes: syj:D082_18530

3. Phosphoglucomutase, EC 5.4.2.2, 5.4.2.7
   Ribose 1-phosphate ⇌ alpha-D-Ribose 5-phosphate  (cytosol)
   Genes: scou:SCORR_v1c07590

4. Transketolase, EC 2.2.1.1
   D-Xylulose5-phosphate + alpha-D-Ribose 5-phosphate ⇌ Glyceraldehyde3-phosphate + Sedoheptulose7-phosphate  (cytosol)
   Genes: ech:ECH_0465

5. Transaldolase, EC 2.2.1.2
   Sedoheptulose7-phosphate + Glyceraldehyde3-phosphate ⇌ D-fructose-6-phosphate + D-Erythrose4-phosphate  (cytosol)
   Genes: ech:ECH_0575

6. D-Fructose 6-phosphate:D-glyceraldehyde-3-phosphate glycolaldehyde transferase, EC 2.2.1.1
   D-Xylulose5-phosphate + D-Erythrose4-phosphate ⇌ Glyceraldehyde3-phosphate + 6-O-phosphonato-beta-D-fructofuranose  (cytosol)
   Genes: ech:ECH_0465

7. 2-Deoxy-D-Ribose-5-Phosphate Acetaldehyde-Lyase (D-Glyceraldehyde-3-Phosphate-Forming), EC 4.1.2.4
   deoxyribose-5-phosphate ⇌ Acetaldehyde + Glyceraldehyde3-phosphate  (cytosol)
   Genes: tid:Thein_0176

8. Phosphopentomutase, EC 5.4.2.2, 5.4.2.7
   Ribose 1-phosphate ⇌ ribose-5-phosphate  (cytosol)

9. 5-phosphoribose pyrophosphorylase, EC 2.7.6.1
   ribose-5-phosphate + ATP ⇌ PRPP + AMP + H+  (cytosol)
   Genes: ech:ECH_1024

10. 5-phosphoribose isomerase, EC 5.3.1.6
   ribose-5-phosphate ⇌ D-Ribulose5-phosphate  (cytosol)
   Genes: ech:ECH_0638

11. Erythrose-4-Phosphate Epimerase, EC 5.1.3.1
   D-Ribulose5-phosphate ⇌ D-Xylulose5-phosphate  (cytosol)
   Genes: ech:ECH_0082